Cardiolipin Biosynthesis CL(i-15:0/17:0/a-17:0/18:0) (SMP0317750)

Organism: Mus musculus
Category: Metabolite Pathway / Metabolic

Summary
Cardiolipin (CL) is an important component of the inner mitochondrial membrane where it constitutes about 20% of the total lipid composition. It is essential for the optimal function of numerous enzymes that are involved in mitochondrial energy metabolism (Wikipedia). Cardiolipin biosynthesis occurs mainly in the mitochondria, but there also exists an alternative synthesis route for CDP-diacylglycerol that takes place in the endoplasmic reticulum. This second route may supplement this pathway. All membrane-localized enzymes are coloured dark green in the image. First, dihydroxyacetone phosphate (or glycerone phosphate) from glycolysis is used by the cytosolic enzyme glycerol-3-phosphate dehydrogenase [NAD(+)] to synthesize sn-glycerol 3-phosphate. Second, the mitochondrial outer membrane enzyme glycerol-3-phosphate acyltransferase esterifies an acyl-group to the sn-1 position of sn-glycerol 3-phosphate to form 1-acyl-sn-glycerol 3-phosphate (lysophosphatidic acid or LPA). Third, the enzyme 1-acyl-sn-glycerol-3-phosphate acyltransferase converts LPA into phosphatidic acid (PA or 1,2-diacyl-sn-glycerol 3-phosphate) by esterifying an acyl-group to the sn-2 position of the glycerol backbone. PA is then transferred to the inner mitochondrial membrane to continue cardiolipin synthesis. Fourth, magnesium-dependent phosphatidate cytidylyltransferase catalyzes the conversion of PA into CDP-diacylglycerol. Fifth, CDP-diacylglycerol--glycerol-3-phosphate 3-phosphatidyltransferase synthesizes phosphatidylglycerophosphate (PGP). Sixth, phosphatidylglycerophosphatase and protein-tyrosine phosphatase dephosphorylates PGP to form phosphatidylglycerol (PG). Last, cardiolipin synthase catalyzes the synthesis of cardiolipin by transferring a phosphatidyl group from a second CDP-diacylglycerol to PG. It requires a divalent metal cation cofactor.

References
PMID 3027100, PMID 3755721, PMID 3015943, PMID 1721057, PMID 16682971, PMID 16141072